Cardiolipin Biosynthesis CL(14:0/16:0/16:0/18:1(9Z)) (SMP0199680, PW201373)

Organism: Homo sapiens
Category: Metabolic

Summary:
Cardiolipin (CL) is an important component of the inner mitochondrial membrane where it constitutes about 20% of the total lipid composition. It is essential for the optimal function of numerous enzymes that are involved in mitochondrial energy metabolism (Wikipedia). Cardiolipin biosynthesis occurs mainly in the mitochondria, but there also exists an alternative synthesis route for CDP-diacylglycerol that takes place in the endoplasmic reticulum. This second route may supplement this pathway. All membrane-localized enzymes are coloured dark green in the image. First, dihydroxyacetone phosphate (or glycerone phosphate) from glycolysis is used by the cytosolic enzyme glycerol-3-phosphate dehydrogenase [NAD(+)] to synthesize sn-glycerol 3-phosphate. Second, the mitochondrial outer membrane enzyme glycerol-3-phosphate acyltransferase esterifies an acyl-group to the sn-1 position of sn-glycerol 3-phosphate to form 1-acyl-sn-glycerol 3-phosphate (lysophosphatidic acid or LPA). Third, the enzyme 1-acyl-sn-glycerol-3-phosphate acyltransferase converts LPA into phosphatidic acid (PA or 1,2-diacyl-sn-glycerol 3-phosphate) by esterifying an acyl-group to the sn-2 position of the glycerol backbone. PA is then transferred to the inner mitochondrial membrane to continue cardiolipin synthesis. Fourth, magnesium-dependent phosphatidate cytidylyltransferase catalyzes the conversion of PA into CDP-diacylglycerol. Fifth, CDP-diacylglycerol--glycerol-3-phosphate 3-phosphatidyltransferase synthesizes phosphatidylglycerophosphate (PGP). Sixth, phosphatidylglycerophosphatase and protein-tyrosine phosphatase dephosphorylates PGP to form phosphatidylglycerol (PG). Last, cardiolipin synthase catalyzes the synthesis of cardiolipin by transferring a phosphatidyl group from a second CDP-diacylglycerol to PG. It requires a divalent metal cation cofactor.

Reactions among these elements:
1. Dihydroxyacetone phosphate + NADH => Glycerol 3-phosphate + NAD; catalyst: Glycerol-3-phosphate dehydrogenase [NAD(+)], cytoplasmic (GPD1)
2. CDP-DG(14:0/16:0) + Glycerol 3-phosphate => PGP(14:0/16:0) + Cytidine monophosphate; catalyst: CDP-diacylglycerol--glycerol-3-phosphate 3-phosphatidyltransferase, mitochondrial
3. Tetradecanoyl-CoA  + Glycerol 3-phosphate => Coenzyme A + LysoPA(14:0/0:0); catalyst: Glycerol-3-phosphate acyltransferase (GPAM), glycerol-3-phosphate acyltransferase

Proteins:
Glycerol-3-phosphate dehydrogenase [NAD(+)], cytoplasmic (GPD1, P21695); 1-Acyl-sn-glycerol-3-phosphate acyltransferase epsilon (AGPAT5, Q9NUQ2); Phosphatidate cytidylyltransferase 2 (CDS2, O95674); CDP-diacylglycerol--glycerol-3-phosphate 3-phosphatidyltransferase, mitochondrial (PGS1, Q32NB8); Phosphatidylglycerophosphatase and protein-tyrosine phosphatase 1 (PTPMT1, Q8WUK0); Cardiolipin synthase (CRLS1, Q9UJA2); Glycerol-3-phosphate acyltransferase

Genes in the diagram:
GPAM

Metabolites:
CDP-DG(14:0/16:0); CDP-DG(16:0/18:1(9Z)); CL(14:0/16:0/16:0/18:1(9Z)); Coenzyme A; Cytidine monophosphate; Cytidine triphosphate; Dihydroxyacetone phosphate; Glycerol 3-phosphate; Hydrogen Ion; LysoPA(14:0/0:0); NAD; NADH; PA(14:0/16:0); PG(16:0/16:0); PGP(14:0/16:0); Phosphate; Pyrophosphate; Tetradecanoyl-CoA ; Water

References:
PMID 16678169, PMID 21173190, PMID 22409430, PMID 16460752, PMID 24549054, PMID 7772607, PMID 14702039, PMID 17974005